Ubiquinone and other terpenoid-quinone biosynthesis in Escherichia coli KTE121
Subsystem of AGORA2 Escherichia coli KTE121, a genome-scale metabolic model of Escherichia coli KTE121, version 2.01. It holds 28 reactions and 19 genes.

1. oxidoreductase (2OMMBOX), EC 1.14.13.-
   2-Octaprenyl-3-methyl-6-methoxy-1,4-benzoquinone + NADPH + O2 → H2O + NADP+ + 2-Octaprenyl-3-methyl-5-hydroxy-6-methoxy-1,4-benzoquinone  (cytosol)
   Genes: 1182711.3.5136_16.peg

2. 3-demethylubiquinone-9 3-o-methyltransferase (DMQMT2), EC 2.1.1.64
   S-Adenosyl-L-methionine + 2-Octaprenyl-3-methyl-5-hydroxy-6-methoxy-1,4-benzoquinone ⇌ S-Adenosyl-L-homocysteine + Ubiquinone-8  (cytosol)
   Genes: 1182711.3.1890_11.peg or 1182711.3.1890_11.peg or 1182711.3.4347_11.peg or 1182711.3.4347_11.peg or 1182711.3.4348_11.peg or 1182711.3.4348_11.peg

3. S-adenosylmethione,2-demthylmenaquinone methyltransferase (menaquinone 7) (AMMQT72)
   S-Adenosyl-L-homocysteine + Menaquinol 7 + NADP+ → 2-Demethylmenaquinone 7 + S-Adenosyl-L-methionine + NADPH  (cytosol)

4. 1,4-dihydroxy-2-naphthoate polyprenyltransferase (DHNAOT7), EC 2.5.1.74
   2-Demethylmenaquinone 7 + CO2 + NADH + Diphosphate → 1,4-Dihydroxy-2-naphthoate + all-trans-Heptaprenyl diphosphate + NAD+  (cytosol)

5. 1,4-dihydroxy-2-naphthoate octaprenyltransferase (DHNAOT)
   1,4-Dihydroxy-2-naphthoate + all-trans-Octaprenyl diphosphate → 2-Demethylmenaquinone 8 + CO2 + H+ + Diphosphate  (cytosol)
   Genes: 1182711.3.3905.peg

6. S-adenosylmethione:2-demthylmenaquinone methyltransferase (menaquinone 8) (AMMQT8r)
   2-Demethylmenaquinone 8 + S-Adenosyl-L-methionine ⇌ S-Adenosyl-L-homocysteine + H+ + Menaquinone 8  (cytosol)
   Genes: 1182711.3.3797.peg

7. 1,4-dihydroxy-2-naphthoate octaprenyltransferase (DHNAOT4), EC 2.5.1.74
   1,4-Dihydroxy-2-naphthoate + H+ + all-trans-Octaprenyl diphosphate → 2-Demethylmenaquinol 8 + CO2 + Diphosphate  (cytosol)

8. S-adenosylmethione:2-demthylmenaquinole methyltransferase (menaquinone 8) (AMMQLT8), EC 2.1.1.163
   2-Demethylmenaquinol 8 + S-Adenosyl-L-methionine → S-Adenosyl-L-homocysteine + H+ + Menaquinol 8  (cytosol)

9. 3-Dimethylubiquinonol 3-methyltransferase (DMQMT), EC 2.1.1.64
   2-Octaprenyl-3-methyl-5-hydroxy-6-methoxy-1,4-benzoquinol + S-Adenosyl-L-methionine → S-Adenosyl-L-homocysteine + H+ + Ubiquinol-8  (cytosol)

10. 2-octaprenyl-6-hydroxyphenol methylase (OHPHM), EC 2.1.1.222, 2.1.1.64
   2-Octaprenyl-6-hydroxyphenol + S-Adenosyl-L-methionine → 2-Octaprenyl-6-methoxyphenol + S-Adenosyl-L-homocysteine + H+  (cytosol)
   Genes: 1182711.3.1890_11.peg or 1182711.3.1890_11.peg or 1182711.3.4347_11.peg or 1182711.3.4347_11.peg or 1182711.3.4348_11.peg or 1182711.3.4348_11.peg

11. 2-octaprenyl-6-methoxyphenol hydroxylase (2OMPHH), EC 1.14.13.-
   2-Octaprenyl-6-methoxyphenol + O2 → 2-Octaprenyl-6-methoxy-1,4-benzoquinone + H2O  (cytosol)
   Genes: 1182711.3.2626.peg

12. 2-octaprenyl-6-methoxyphenol hydroxylase (anaerobic) (OMPHHX3), EC 1.14.13.-
   2-Octaprenyl-6-methoxyphenol + 2 ATP + 3 H2O + NAD+ → 2-Octaprenyl-6-methoxy-1,4-benzoquinol + 2 ADP + 3 H+ + NADH + 2 phosphate  (cytosol)

13. 2-Octaprenyl-6-methoxy-benzoquinol methylase (OMBZLM), EC 2.1.1.201
   2-Octaprenyl-6-methoxy-1,4-benzoquinol + S-Adenosyl-L-methionine → 2-Octaprenyl-3-methyl-6-methoxy- 1,4-benzoquinol + S-Adenosyl-L-homocysteine + H+  (cytosol)

14. 2-Octaprenyl-3-methyl-6-methoxy-1,4-benzoquinol hydroxylase (anaerobic) (OMMBLHX3), EC 1.14.13.-
   2-Octaprenyl-3-methyl-6-methoxy- 1,4-benzoquinol + 2 ATP + 3 H2O + NAD+ → 2-Octaprenyl-3-methyl-5-hydroxy-6-methoxy-1,4-benzoquinol + 2 ADP + 3 H+ + NADH + 2 phosphate  (cytosol)

15. Chorismate pyruvate lyase (CHRPL), EC 4.1.3.40
   chorismate → 4-hydroxybenzoate + Pyruvate  (cytosol)
   Genes: 1182711.3.4029_1.peg

16. Hydroxybenzoate octaprenyltransferase (HBZOPT), EC 2.5.1.39
   4-hydroxybenzoate + all-trans-Octaprenyl diphosphate → 3-Octaprenyl-4-hydroxybenzoate + Diphosphate  (cytosol)
   Genes: 1182711.3.4030_4.peg

17. Octaprenyl-hydroxybenzoate decarboxylase (OPHBDC), EC 4.1.1.-
   3-Octaprenyl-4-hydroxybenzoate + H+ → 2-Octaprenylphenol + CO2  (cytosol)
   Genes: 1182711.3.3805_6.peg

18. R04987 (NOPHMO), EC 1.14.13.-
   2-Octaprenylphenol + H+ + NADPH + O2 → 2-Octaprenyl-6-hydroxyphenol + H2O + NADP+  (cytosol)
   Genes: 1182711.3.2625.peg

19. 2-Octaprenylphenol hydroxylase (anaerobic) (OPHHX3)
   2-Octaprenylphenol + 2 ATP + 3 H2O + NAD+ → 2-Octaprenyl-6-hydroxyphenol + 2 ADP + 3 H+ + NADH + 2 phosphate  (cytosol)

20. 2 succinyl 6 hydroxy 2 4 cyclohexadiene 1 carboxylate synthase (2S6HCC), EC 4.2.99.20, 2.2.1.9
   2-Oxoglutarate + H+ + Isochorismate ⇌ 2-Succinyl-6-hydroxy-2,4-cyclohexadiene-1-carboxylate + CO2 + Pyruvate  (cytosol)

21. O-succinylbenzoate-CoA synthase (SUCBZS), EC 4.2.1.-
   2-Succinyl-6-hydroxy-2,4-cyclohexadiene-1-carboxylate → H2O + o-Succinylbenzoate  (cytosol)
   Genes: 1182711.3.1923.peg

22. o-succinylbenzoate-CoA ligase (SUCBZL), EC 6.2.1.26
   ATP + CoA + o-Succinylbenzoate → AMP + Diphosphate + O-Succinylbenzoyl-CoA  (cytosol)
   Genes: 1182711.3.1922.peg

23. 1,4-dihydroxy-2-naphthoyl-CoA synthase (DHNAS)
   H+ + O-Succinylbenzoyl-CoA → 1,4-Dihydroxy-2-naphthoyl-CoA + H2O  (cytosol)
   Genes: A1Y9_RS15655

24. 1,4-dihydroxy-2-naphthoyl-CoA hydrolase (NCOAH)
   1,4-Dihydroxy-2-naphthoyl-CoA + H2O → CoA + 1,4-Dihydroxy-2-naphthoate + H+  (cytosol)
   Genes: 1182711.3.1170.peg

25. naphthoate synthase (NPHS), EC 4.1.3.36
   O-Succinylbenzoyl-CoA → CoA + 1,4-Dihydroxy-2-naphthoate  (cytosol)
   Genes: 1182711.3.1924.peg

26. isochorismate synthase (ICHORS), EC 5.4.99.6
   chorismate ⇌ Isochorismate  (cytosol)
   Genes: 1182711.3.1927.peg

27. 2-succinyl-5-enolpyruvyl-6-hydroxy-3-cyclohexene-1-carboxylic-acid synthase (SEPHCHS), EC 2.2.1.9
   2-Oxoglutarate + H+ + Isochorismate → 2-Succinyl-5-enolpyruvyl-6-hydroxy-3-cyclohexene-1-carboxylate + CO2  (cytosol)
   Genes: 1182711.3.1926.peg

28. 2-succinyl-6-hydroxy-2,4-cyclohexadiene-1-carboxylate synthase (SHCHCS3), EC 4.2.99.20
   2-Succinyl-5-enolpyruvyl-6-hydroxy-3-cyclohexene-1-carboxylate → 2-Succinyl-6-hydroxy-2,4-cyclohexadiene-1-carboxylate + Pyruvate  (cytosol)
   Genes: 1182711.3.1925.peg